One subsystem of MegaModel for ASV00071;seqs=462564;samples=479 from 1 members (ModelSEED/MicrobiomeNotebooks), a genome-scale metabolic model of Coprococcus comes ATCC 27758: 18 reactions and 31 genes.
The model file names no subsystems; reactions are grouped by the subsystem or pathway that their identifiers have in BiGG, VMH, KEGG or MetaCyc, so a group may be only a fragment of its pathway.

1. Adenylosuccinate Synthase, EC 6.3.4.4
   L-aspartate + IMP + GTP → N6-(1,2-Dicarboxyethyl)-AMP + GDP + 2 H+ + phosphate  (cytosol)
   Genes: 470146.3.2847.peg

2. adenylsuccinate lyase, EC 4.3.2.2
   N6-(1,2-Dicarboxyethyl)-AMP ⇌ Fumarate + AMP  (cytosol)
   Genes: 470146.3.peg.3110

3. adenylosuccinate lyase, EC 4.3.2.2
   (S)-2-[5-Amino-1-(5-phospho-D-ribosyl)imidazole-4-carboxamido]succinate ⇌ 5-Amino-1-(5-Phospho-D-ribosyl)imidazole-4-carboxamide + Fumarate  (cytosol)
   Genes: 470146.3.peg.3110

4. Phosphoribosylaminoimidazolecarboxamide Formyltransferase, EC 2.1.2.3
   10-Formyltetrahydrofolate + 5-Amino-1-(5-Phospho-D-ribosyl)imidazole-4-carboxamide ⇌ 5-Formamido-1-(5-phospho-D-ribosyl)imidazole-4-carboxamide + 5,6,7,8-Tetrahydrofolate  (cytosol)
   Genes: 470146.3.2182_12.peg

5. IMP Cyclohydrolase, EC 2.1.2.3, 3.5.4.10
   H2O + IMP ⇌ 5-Formamido-1-(5-phospho-D-ribosyl)imidazole-4-carboxamide  (cytosol)
   Genes: 470146.3.2181.peg or 470146.3.2182_12.peg

6. aspartate carbamoyltransferase, EC 2.1.3.2
   L-aspartate + Carbamoyl phosphate → N-Carbamoyl-L-aspartate + H+ + phosphate  (cytosol)
   Genes: 470146.3.2948_5.peg

7. Dihydroorotase, EC 3.5.2.3
   (S)-dihydroorotate + H2O ⇌ N-Carbamoyl-L-aspartate + H+  (cytosol)
   Genes: 470146.3.1596_6.peg

8. CTP Synthase (Glutamine), EC 6.3.4.2
   ATP + L-glutamine + H2O + UTP → ADP + CTP + L-glutamate + 2 H+ + phosphate  (cytosol)
   Genes: 470146.3.2683_19.peg

9. (S)-Dihydroorotateoxygen oxidoreductase, EC 1.3.3.1
   (S)-dihydroorotate + O2 → Orotate + Hydrogen peroxide  (cytosol)
   Genes: 470146.3.peg.2016 and 470146.3.peg.2017 and 470146.3.peg.2018

10. Glutamine Phosphoribosyldiphosphate Amidotransferase, EC 2.4.2.14
   L-glutamine + H2O + 5-Phospho-alpha-D-ribose 1-diphosphate → 5-Phospho-beta-D-ribosylamine + L-glutamate + Diphosphate  (cytosol)
   Genes: 470146.3.1227.peg or 470146.3.3109.peg

11. IMP Dehydrogenase, EC 1.1.1.205
   H2O + IMP + NAD+ → H+ + NADH + Xanthosine 5-phosphate  (cytosol)
   Genes: 470146.3.2489_19.peg

12. GMP Synthase, EC 6.3.5.2
   Xanthosine 5-phosphate + ATP + L-glutamine + H2O → AMP + L-glutamate + GMP + 2 H+ + Diphosphate  (cytosol)
   Genes: 470146.3.2976_17.peg

13. guanylate kinase (GMPdATP), EC 2.7.4.8
   dATP + GMP ⇌ dADP + GDP  (cytosol)
   Genes: 470146.3.peg.2552 or 470146.3.peg.3025

14. Orotidine-5-Phosphate Decarboxylase, EC 4.1.1.23
   Orotidine 5-phosphate + H+ → UMP + CO2  (cytosol)
   Genes: 470146.3.2015_14.peg

15. phosphoribosylaminoimidazolesuccinocarboxamide synthase, EC 6.3.2.6
   5-amino-1-(5-phospho-D-ribosyl)imidazole-4-carboxylate + L-aspartate + ATP → (S)-2-[5-Amino-1-(5-phospho-D-ribosyl)imidazole-4-carboxamido]succinate + ADP + H+ + phosphate  (cytosol)
   Genes: 470146.3.38_10.peg or 470146.3.39_10.peg

16. Phosphoribosylformylglycinamidine Synthase, EC 6.3.5.3
   ATP + N2-Formyl-N1-(5-phospho-D-ribosyl)glycinamide + L-glutamine + H2O → ADP + 2-(Formamido)-N1-(5-phospho-D-ribosyl)acetamidine + L-glutamate + H+ + phosphate  (cytosol)
   Genes: 470146.3.2832_5_6.peg or 470146.3.2832_5_6.peg or 470146.3.2833_5_6.peg or 470146.3.2833_5_6.peg

17. phosphoribosylaminoimidazole synthase, EC 6.3.3.1
   2-(Formamido)-N1-(5-phospho-D-ribosyl)acetamidine + ATP → ADP + 5-amino-1-(5-phospho-D-ribosyl)imidazole + 2 H+ + phosphate  (cytosol)
   Genes: 470146.3.2025_8.peg

18. yUMP synthetase, EC 4.2.1.70
   alpha-D-Ribose 5-phosphate + uracil ⇌ Pseudouridine 5-phosphate + H2O  (cytosol)
   Genes: (470146.3.peg.1007 and 470146.3.peg.376) or (470146.3.peg.1359 and 470146.3.peg.376) or (470146.3.peg.2125 and 470146.3.peg.376) or (470146.3.peg.2904 and 470146.3.peg.974 and 470146.3.peg.979) or (470146.3.peg.846 and 470146.3.peg.847 and 470146.3.peg.974 and 470146.3.peg.979)

Subsystem: Purine and Pyrimidine Biosynthesis